One subsystem of gapseq_com (YunliEricHsieh/IMIC), a genome-scale metabolic model of an organism or community that the file does not name: 3 reactions and 2 genes.
The model file names no subsystems; reactions are grouped by the subsystem or pathway that their identifiers have in BiGG, VMH, KEGG or MetaCyc, so a group may be only a fragment of its pathway.

1. 3-oxoadipate:NAD+ oxidoreductase
   H+-c0 + NADH-c0 + Maleylacetate-c0 → 3-Oxoadipate-c0 + NAD-c0  (c 8)
   Genes: HLX50_19445

2. 3-oxoadipate:NADP+ oxidoreductase
   H+-c0 + Maleylacetate-c0 + NADPH-c0 → NADP-c0 + 3-Oxoadipate-c0  (c 8)

3. maleylacetate reductase
   H+-c0 + NADH-c0 + 5-Methylmaleylacetate-c0 → 2-Methyl-3-oxoadipate-c0 + NAD-c0  (c 8)
   Genes: HLX50_20120

Genes: HLX50_19445, HLX50_20120

Subsystem: 3-chlorocatechol degradation II (ortho)